One subsystem of Lactobacillus taiwanensis strain 111w (Tjmoutinho/Lactobacillus), a genome-scale metabolic model of Lactobacillus taiwanensis: 7 reactions and 4 genes.
The model file names no subsystems; reactions are grouped by the subsystem or pathway that their identifiers have in BiGG, VMH, KEGG or MetaCyc, so a group may be only a fragment of its pathway.

1. N6-Acetyl-LL-2,6-diaminoheptanedioate amidohydrolase, EC 3.5.1.47
   H2O + N-acetyl-LL-2,6-diaminopimelate ⇌ Acetate + LL-2,6-Diaminopimelate  (cytosol)
   Genes: 508451_._13_._peg_._832

2. LL-2,6-Diaminoheptanedioate 2-epimerase, EC 5.1.1.7
   LL-2,6-Diaminopimelate ⇌ meso-2,6-Diaminopimelate  (cytosol)
   Genes: 508451_._13_._peg_._836

3. meso-2,6-diaminoheptanedioate carboxy-lyase (L-lysine-forming), EC 4.1.1.20
   H+ + meso-2,6-Diaminopimelate → CO2 + L-Lysine  (cytosol)
   Genes: 508451_._13_._peg_._834

4. UDP-N-acetylmuramoyl-L-alanyl-D-glutamate:(L)-meso-2,6-diaminoheptanedioate gamma-ligase (ADP-forming), EC 6.3.2.13
   ATP + meso-2,6-Diaminopimelate + UDP-N-acetylmuramoyl-L-alanyl-D-glutamate → ADP + Phosphate + H+ + UDP-N-acetylmuramoyl-L-alanyl-D-gamma-glutamyl-meso-2-6-diaminopimelate  (cytosol)

5. UDP-N-acetylmuramoyl-L-alanyl-D-glutamyl-meso-2,6-diaminoheptanedioate:D-alanyl-D-alanine ligase(ADP-forming), EC 6.3.2.10, 6.3.2.15
   ATP + Ala-Ala + UDP-N-acetylmuramoyl-L-alanyl-D-gamma-glutamyl-meso-2-6-diaminopimelate → ADP + Phosphate + H+ + UDP-N-acetylmuramoyl-L-alanyl-D-glutamyl-6-carboxy-L-lysyl-D-alanyl- D-alanine  (cytosol)

6. rxn03012, EC 3.5.99.-
   L-2-Amino-6-oxopimelate → H2O + H+ + tetrahydrodipicolinate  (cytosol)

7. Acetyl-CoA:L-2,3,4,5-tetrahydrodipicolinate N2-acetyltransferase, EC 2.3.1.89
   H2O + Acetyl-CoA + tetrahydrodipicolinate ⇌ CoA + L-2-Acetamido-6-oxopimelate  (cytosol)
   Genes: 508451_._13_._peg_._833

Subsystem: Lysine biosynthesis